One subsystem of AGORA2 Bacteroides vulgatus ERR2230150, a genome-scale metabolic model of Bacteroides vulgatus ERR2230150, version 2.01: 4 reactions.

1. H+/K+ Gastric/Non-Gastric P-ATPase And ABC ATPase, periplasmatic, EC 3.6.3.10, 3.6.3.12
   ATP [cytosol] + H2O [cytosol] + potassium [periplasm] → ADP [cytosol] + H+ [periplasm] + potassium [cytosol] + phosphate [cytosol]

2. Beta-2-1 fructan degradation, extracellular, periplasmatic
   2 H2O + Kestose (2 fru, 1 glc inulin-type fructo-oligosaccharide) → 2 D-Fructose + D-glucose  (periplasm)

3. Beta-2-1 fructan degradation, extracellular, periplasmatic
   4 H2O + Kestopentaose (4 fru, 1 glc inulin-type fructo-oligosaccharide) → 4 D-Fructose + D-glucose  (periplasm)

4. Beta-2-1 fructan degradation, extracellular, periplasmatic
   3 H2O + Kestotetraose (3 fru, 1 glc inulin-type fructo-oligosaccharide) → 3 D-Fructose + D-glucose  (periplasm)

Subsystem: Drug metabolism